# Fatty acid metabolism - Adelges cooleyi (spruce gall adelgid)
KEGG pathway acoo01212
Organism: Adelges cooleyi (spruce gall adelgid) (Eukaryotes > Animals > Insects > other Insecta)
Projected from a reference pathway through KEGG orthologs, so not all of it need apply to this organism.
Class: Pathway map

[Fatty acid biosynthesis, elongation (module M00083, complete in this genome)]
1) Acetyl-[acyl-carrier protein] + Malonyl-[acyl-carrier protein] => Acetoacetyl-[acp]. Acetyl-[acyl-carrier protein] + Malonyl-[acyl-carrier protein] <=> Acetoacetyl-[acp] + CO2 + Acyl-carrier protein (R04355, EC 2.3.1.179, 2.3.1.85). Catalysed by fatty acid synthase, animal type: 126834158, 126834160, 126834757, 126834891, 126834929, 126834984, 126834985, FASN3 (126836267), 126837977, 126840242, 126844550, 126844589; 3-oxoacyl-[acyl-carrier-protein] synthase II: 126843012.
2) Acetoacetyl-[acp] => (3R)-3-Hydroxybutanoyl-[acyl-carrier protein]. (3R)-3-Hydroxybutanoyl-[acyl-carrier protein] + NADP+ <=> Acetoacetyl-[acp] + NADPH + H+ (R04533, EC 2.3.1.85). Catalysed by fatty acid synthase, animal type: 126834158, 126834160, 126834757, 126834891, 126834929, 126834984, 126834985, FASN3, 126837977, 126840242, 126844550, 126844589.
3) (3R)-3-Hydroxybutanoyl-[acyl-carrier protein] => But-2-enoyl-[acyl-carrier protein]. (3R)-3-Hydroxybutanoyl-[acyl-carrier protein] <=> But-2-enoyl-[acyl-carrier protein] + H2O (R04428, EC 2.3.1.85). Catalysed by fatty acid synthase, animal type: 126834158, 126834160, 126834757, 126834891, 126834929, 126834984, 126834985, FASN3, 126837977, 126840242, 126844550, 126844589.
4) But-2-enoyl-[acyl-carrier protein] => Butyryl-[acp]. Butyryl-[acp] + NADP+ <=> But-2-enoyl-[acyl-carrier protein] + NADPH + H+ (R04430, EC 2.3.1.85, 1.3.1.-). Catalysed by fatty acid synthase, animal type: 126834158, 126834160, 126834757, 126834891, 126834929, 126834984, 126834985, FASN3, 126837977, 126840242, 126844550, 126844589; mitochondrial enoyl-[acyl-carrier protein] reductase / trans-2-enoyl-CoA reductase: 126833773, 126845152.
5) Butyryl-[acp] + Malonyl-[acyl-carrier protein] => 3-Oxohexanoyl-[acp]. Butyryl-[acp] + Malonyl-[acyl-carrier protein] <=> 3-Oxohexanoyl-[acp] + CO2 + Acyl-carrier protein (R04952, EC 2.3.1.179, 2.3.1.85). Catalysed by fatty acid synthase, animal type: 126834158, 126834160, 126834757, 126834891, 126834929, 126834984, 126834985, FASN3, 126837977, 126840242, 126844550, 126844589; 3-oxoacyl-[acyl-carrier-protein] synthase II: 126843012.
6) 3-Oxohexanoyl-[acp] => (3R)-3-Hydroxyhexanoyl-[acyl-carrier protein]. (3R)-3-Hydroxyhexanoyl-[acyl-carrier protein] + NADP+ <=> 3-Oxohexanoyl-[acp] + NADPH + H+ (R04953, EC 2.3.1.85). Catalysed by fatty acid synthase, animal type: 126834158, 126834160, 126834757, 126834891, 126834929, 126834984, 126834985, FASN3, 126837977, 126840242, 126844550, 126844589.
7) (3R)-3-Hydroxyhexanoyl-[acyl-carrier protein] => trans-Hex-2-enoyl-[acp]. (3R)-3-Hydroxyhexanoyl-[acyl-carrier protein] <=> trans-Hex-2-enoyl-[acp] + H2O (R04954, EC 2.3.1.85). Catalysed by fatty acid synthase, animal type: 126834158, 126834160, 126834757, 126834891, 126834929, 126834984, 126834985, FASN3, 126837977, 126840242, 126844550, 126844589.
8) trans-Hex-2-enoyl-[acp] => Hexanoyl-[acp]. Hexanoyl-[acp] + NADP+ <=> trans-Hex-2-enoyl-[acp] + NADPH + H+ (R04956, EC 2.3.1.85, 1.3.1.-). Catalysed by fatty acid synthase, animal type: 126834158, 126834160, 126834757, 126834891, 126834929, 126834984, 126834985, FASN3, 126837977, 126840242, 126844550, 126844589; mitochondrial enoyl-[acyl-carrier protein] reductase / trans-2-enoyl-CoA reductase: 126833773, 126845152.
9) Hexanoyl-[acp] + Malonyl-[acyl-carrier protein] => 3-Oxooctanoyl-[acp]. Hexanoyl-[acp] + Malonyl-[acyl-carrier protein] <=> 3-Oxooctanoyl-[acp] + CO2 + Acyl-carrier protein (R04957, EC 2.3.1.179, 2.3.1.85). Catalysed by fatty acid synthase, animal type: 126834158, 126834160, 126834757, 126834891, 126834929, 126834984, 126834985, FASN3, 126837977, 126840242, 126844550, 126844589; 3-oxoacyl-[acyl-carrier-protein] synthase II: 126843012.
10) 3-Oxooctanoyl-[acp] => (3R)-3-Hydroxyoctanoyl-[acyl-carrier protein]. (3R)-3-Hydroxyoctanoyl-[acyl-carrier protein] + NADP+ <=> 3-Oxooctanoyl-[acp] + NADPH + H+ (R04536, EC 2.3.1.85). Catalysed by fatty acid synthase, animal type: 126834158, 126834160, 126834757, 126834891, 126834929, 126834984, 126834985, FASN3, 126837977, 126840242, 126844550, 126844589.
11) (3R)-3-Hydroxyoctanoyl-[acyl-carrier protein] => trans-Oct-2-enoyl-[acp]. (3R)-3-Hydroxyoctanoyl-[acyl-carrier protein] <=> trans-Oct-2-enoyl-[acp] + H2O (R04537, EC 2.3.1.85). Catalysed by fatty acid synthase, animal type: 126834158, 126834160, 126834757, 126834891, 126834929, 126834984, 126834985, FASN3, 126837977, 126840242, 126844550, 126844589.
12) trans-Oct-2-enoyl-[acp] => Octanoyl-[acp]. Octanoyl-[acp] + NADP+ <=> trans-Oct-2-enoyl-[acp] + NADPH + H+ (R04959, EC 2.3.1.85, 1.3.1.-). Catalysed by fatty acid synthase, animal type: 126834158, 126834160, 126834757, 126834891, 126834929, 126834984, 126834985, FASN3, 126837977, 126840242, 126844550, 126844589; mitochondrial enoyl-[acyl-carrier protein] reductase / trans-2-enoyl-CoA reductase: 126833773, 126845152.
13) Octanoyl-[acp] + Malonyl-[acyl-carrier protein] => 3-Oxodecanoyl-[acp]. Octanoyl-[acp] + Malonyl-[acyl-carrier protein] <=> 3-Oxodecanoyl-[acp] + CO2 + Acyl-carrier protein (R04960, EC 2.3.1.179, 2.3.1.85). Catalysed by fatty acid synthase, animal type: 126834158, 126834160, 126834757, 126834891, 126834929, 126834984, 126834985, FASN3, 126837977, 126840242, 126844550, 126844589; 3-oxoacyl-[acyl-carrier-protein] synthase II: 126843012.
14) 3-Oxodecanoyl-[acp] => (3R)-3-Hydroxydecanoyl-[acyl-carrier protein]. (3R)-3-Hydroxydecanoyl-[acyl-carrier protein] + NADP+ <=> 3-Oxodecanoyl-[acp] + NADPH (R04534, EC 2.3.1.85). Catalysed by fatty acid synthase, animal type: 126834158, 126834160, 126834757, 126834891, 126834929, 126834984, 126834985, FASN3, 126837977, 126840242, 126844550, 126844589.
15) (3R)-3-Hydroxydecanoyl-[acyl-carrier protein] => trans-Dec-2-enoyl-[acp]. (3R)-3-Hydroxydecanoyl-[acyl-carrier protein] <=> trans-Dec-2-enoyl-[acp] + H2O (R04535, EC 2.3.1.85). Catalysed by fatty acid synthase, animal type: 126834158, 126834160, 126834757, 126834891, 126834929, 126834984, 126834985, FASN3, 126837977, 126840242, 126844550, 126844589.
16) trans-Dec-2-enoyl-[acp] => Decanoyl-[acp]. Decanoyl-[acp] + NADP+ <=> trans-Dec-2-enoyl-[acp] + NADPH + H+ (R04962, EC 2.3.1.85, 1.3.1.-). Catalysed by fatty acid synthase, animal type: 126834158, 126834160, 126834757, 126834891, 126834929, 126834984, 126834985, FASN3, 126837977, 126840242, 126844550, 126844589; mitochondrial enoyl-[acyl-carrier protein] reductase / trans-2-enoyl-CoA reductase: 126833773, 126845152.
17) Decanoyl-[acp] + Malonyl-[acyl-carrier protein] => 3-Oxododecanoyl-[acp]. Decanoyl-[acp] + Malonyl-[acyl-carrier protein] <=> 3-Oxododecanoyl-[acp] + CO2 + Acyl-carrier protein (R04963, EC 2.3.1.179, 2.3.1.85). Catalysed by fatty acid synthase, animal type: 126834158, 126834160, 126834757, 126834891, 126834929, 126834984, 126834985, FASN3, 126837977, 126840242, 126844550, 126844589; 3-oxoacyl-[acyl-carrier-protein] synthase II: 126843012.
18) 3-Oxododecanoyl-[acp] => (3R)-3-Hydroxydodecanoyl-[acyl-carrier protein]. (3R)-3-Hydroxydodecanoyl-[acyl-carrier protein] + NADP+ <=> 3-Oxododecanoyl-[acp] + NADPH + H+ (R04964, EC 2.3.1.85). Catalysed by fatty acid synthase, animal type: 126834158, 126834160, 126834757, 126834891, 126834929, 126834984, 126834985, FASN3, 126837977, 126840242, 126844550, 126844589.
19) (3R)-3-Hydroxydodecanoyl-[acyl-carrier protein] => trans-Dodec-2-enoyl-[acp]. (3R)-3-Hydroxydodecanoyl-[acyl-carrier protein] <=> trans-Dodec-2-enoyl-[acp] + H2O (R04965, EC 2.3.1.85). Catalysed by fatty acid synthase, animal type: 126834158, 126834160, 126834757, 126834891, 126834929, 126834984, 126834985, FASN3, 126837977, 126840242, 126844550, 126844589.
20) trans-Dodec-2-enoyl-[acp] => Dodecanoyl-[acyl-carrier protein]. Dodecanoyl-[acyl-carrier protein] + NADP+ <=> trans-Dodec-2-enoyl-[acp] + NADPH + H+ (R04725, EC 2.3.1.85, 1.3.1.-). Catalysed by fatty acid synthase, animal type: 126834158, 126834160, 126834757, 126834891, 126834929, 126834984, 126834985, FASN3, 126837977, 126840242, 126844550, 126844589; mitochondrial enoyl-[acyl-carrier protein] reductase / trans-2-enoyl-CoA reductase: 126833773, 126845152.
21) Dodecanoyl-[acyl-carrier protein] + Malonyl-[acyl-carrier protein] => 3-Oxotetradecanoyl-[acp]. Dodecanoyl-[acyl-carrier protein] + Malonyl-[acyl-carrier protein] <=> 3-Oxotetradecanoyl-[acp] + CO2 + Acyl-carrier protein (R04726, EC 2.3.1.179, 2.3.1.85). Catalysed by fatty acid synthase, animal type: 126834158, 126834160, 126834757, 126834891, 126834929, 126834984, 126834985, FASN3, 126837977, 126840242, 126844550, 126844589; 3-oxoacyl-[acyl-carrier-protein] synthase II: 126843012.
22) 3-Oxotetradecanoyl-[acp] => (3R)-3-Hydroxytetradecanoyl-[acyl-carrier protein]. (3R)-3-Hydroxytetradecanoyl-[acyl-carrier protein] + NADP+ <=> 3-Oxotetradecanoyl-[acp] + NADPH + H+ (R04566, EC 2.3.1.85). Catalysed by fatty acid synthase, animal type: 126834158, 126834160, 126834757, 126834891, 126834929, 126834984, 126834985, FASN3, 126837977, 126840242, 126844550, 126844589.
23) (3R)-3-Hydroxytetradecanoyl-[acyl-carrier protein] => trans-Tetradec-2-enoyl-[acp]. (3R)-3-Hydroxytetradecanoyl-[acyl-carrier protein] <=> trans-Tetradec-2-enoyl-[acp] + H2O (R04568, EC 2.3.1.85). Catalysed by fatty acid synthase, animal type: 126834158, 126834160, 126834757, 126834891, 126834929, 126834984, 126834985, FASN3, 126837977, 126840242, 126844550, 126844589.
24) trans-Tetradec-2-enoyl-[acp] => Tetradecanoyl-[acp]. Tetradecanoyl-[acp] + NADP+ <=> trans-Tetradec-2-enoyl-[acp] + NADPH + H+ (R04967, EC 2.3.1.85, 1.3.1.-). Catalysed by fatty acid synthase, animal type: 126834158, 126834160, 126834757, 126834891, 126834929, 126834984, 126834985, FASN3, 126837977, 126840242, 126844550, 126844589; mitochondrial enoyl-[acyl-carrier protein] reductase / trans-2-enoyl-CoA reductase: 126833773, 126845152.
25) Tetradecanoyl-[acp] + Malonyl-[acyl-carrier protein] => 3-Oxohexadecanoyl-[acp]. Tetradecanoyl-[acp] + Malonyl-[acyl-carrier protein] <=> 3-Oxohexadecanoyl-[acp] + CO2 + Acyl-carrier protein (R04968, EC 2.3.1.179, 2.3.1.85). Catalysed by fatty acid synthase, animal type: 126834158, 126834160, 126834757, 126834891, 126834929, 126834984, 126834985, FASN3, 126837977, 126840242, 126844550, 126844589; 3-oxoacyl-[acyl-carrier-protein] synthase II: 126843012.
26) 3-Oxohexadecanoyl-[acp] => (3R)-3-Hydroxypalmitoyl-[acyl-carrier protein]. (3R)-3-Hydroxypalmitoyl-[acyl-carrier protein] + NADP+ <=> 3-Oxohexadecanoyl-[acp] + NADPH + H+ (R04543, EC 2.3.1.85). Catalysed by fatty acid synthase, animal type: 126834158, 126834160, 126834757, 126834891, 126834929, 126834984, 126834985, FASN3, 126837977, 126840242, 126844550, 126844589.
27) (3R)-3-Hydroxypalmitoyl-[acyl-carrier protein] => trans-Hexadec-2-enoyl-[acp]. (3R)-3-Hydroxypalmitoyl-[acyl-carrier protein] <=> trans-Hexadec-2-enoyl-[acp] + H2O (R04544, EC 2.3.1.85). Catalysed by fatty acid synthase, animal type: 126834158, 126834160, 126834757, 126834891, 126834929, 126834984, 126834985, FASN3, 126837977, 126840242, 126844550, 126844589.
28) trans-Hexadec-2-enoyl-[acp] => Hexadecanoyl-[acp]. Hexadecanoyl-[acp] + NADP+ <=> trans-Hexadec-2-enoyl-[acp] + NADPH + H+ (R04970, EC 2.3.1.85, 1.3.1.-). Catalysed by fatty acid synthase, animal type: 126834158, 126834160, 126834757, 126834891, 126834929, 126834984, 126834985, FASN3, 126837977, 126840242, 126844550, 126844589; mitochondrial enoyl-[acyl-carrier protein] reductase / trans-2-enoyl-CoA reductase: 126833773, 126845152.

[beta-Oxidation (module M00087, complete in this genome)]
1) Palmitoyl-CoA => trans-Hexadec-2-enoyl-CoA. Palmitoyl-CoA + FAD <=> trans-Hexadec-2-enoyl-CoA + FADH2 (R01279, EC 1.3.3.6, 1.3.8.7, 1.3.8.9). Catalysed by acyl-CoA oxidase: 126835365, 126835366, 126835367, 126837651, 126842078, 126842079; acyl-CoA dehydrogenase: Mcad (126836304); very long chain acyl-CoA dehydrogenase: Acadvl (126835221).
2) trans-Hexadec-2-enoyl-CoA <=> (S)-3-Hydroxyhexadecanoyl-CoA. (S)-3-Hydroxyhexadecanoyl-CoA <=> trans-Hexadec-2-enoyl-CoA + H2O (R04738, EC 4.2.1.17). Catalysed by enoyl-CoA hydratase: Echs1 (126833424); enoyl-CoA hydratase / long-chain 3-hydroxyacyl-CoA dehydrogenase: Mtpalpha (126836556).
3) (S)-3-Hydroxyhexadecanoyl-CoA <=> 3-Oxopalmitoyl-CoA. (S)-3-Hydroxyhexadecanoyl-CoA + NAD+ <=> 3-Oxopalmitoyl-CoA + NADH + H+ (R04737, EC 1.1.1.211, 1.1.1.35). Catalysed by 3-hydroxyacyl-CoA dehydrogenase: 126846341; enoyl-CoA hydratase / long-chain 3-hydroxyacyl-CoA dehydrogenase: Mtpalpha.
4) 3-Oxopalmitoyl-CoA <=> Tetradecanoyl-CoA + Acetyl-CoA. Tetradecanoyl-CoA + Acetyl-CoA <=> CoA + 3-Oxopalmitoyl-CoA (R03991, EC 2.3.1.16). Catalysed by acetyl-CoA acyltransferase 2: yip2 (126835015); acetyl-CoA acyltransferase: Mtpbeta (126838281).
5) Tetradecanoyl-CoA => trans-Tetradec-2-enoyl-CoA. Tetradecanoyl-CoA + FAD <=> trans-Tetradec-2-enoyl-CoA + FADH2 (R03990, EC 1.3.3.6, 1.3.8.7, 1.3.8.9). Catalysed by acyl-CoA oxidase: 126835365, 126835366, 126835367, 126837651, 126842078, 126842079; acyl-CoA dehydrogenase: Mcad; very long chain acyl-CoA dehydrogenase: Acadvl.
6) trans-Tetradec-2-enoyl-CoA <=> (S)-3-Hydroxytetradecanoyl-CoA. (S)-3-Hydroxytetradecanoyl-CoA <=> trans-Tetradec-2-enoyl-CoA + H2O (R04740, EC 4.2.1.17). Catalysed by enoyl-CoA hydratase: Echs1; enoyl-CoA hydratase / long-chain 3-hydroxyacyl-CoA dehydrogenase: Mtpalpha.
7) (S)-3-Hydroxytetradecanoyl-CoA <=> 3-Oxotetradecanoyl-CoA. (S)-3-Hydroxytetradecanoyl-CoA + NAD+ <=> 3-Oxotetradecanoyl-CoA + NADH (R04739, EC 1.1.1.211, 1.1.1.35). Catalysed by 3-hydroxyacyl-CoA dehydrogenase: 126846341; enoyl-CoA hydratase / long-chain 3-hydroxyacyl-CoA dehydrogenase: Mtpalpha.
8) 3-Oxotetradecanoyl-CoA <=> Lauroyl-CoA + Acetyl-CoA. Lauroyl-CoA + Acetyl-CoA <=> CoA + 3-Oxotetradecanoyl-CoA (R03858, EC 2.3.1.16). Catalysed by acetyl-CoA acyltransferase 2: yip2; acetyl-CoA acyltransferase: Mtpbeta.
9) Lauroyl-CoA => 2-trans-Dodecenoyl-CoA. Lauroyl-CoA + FAD <=> 2-trans-Dodecenoyl-CoA + FADH2 (R03857, EC 1.3.3.6, 1.3.8.7). Catalysed by acyl-CoA oxidase: 126835365, 126835366, 126835367, 126837651, 126842078, 126842079; acyl-CoA dehydrogenase: Mcad.
10) 2-trans-Dodecenoyl-CoA <=> (S)-3-Hydroxydodecanoyl-CoA. (S)-3-Hydroxydodecanoyl-CoA <=> 2-trans-Dodecenoyl-CoA + H2O (R04170, EC 4.2.1.17). Catalysed by enoyl-CoA hydratase: Echs1; enoyl-CoA hydratase / long-chain 3-hydroxyacyl-CoA dehydrogenase: Mtpalpha.
11) (S)-3-Hydroxydodecanoyl-CoA <=> 3-Oxododecanoyl-CoA. (S)-3-Hydroxydodecanoyl-CoA + NAD+ <=> 3-Oxododecanoyl-CoA + NADH + H+ (R04741, EC 1.1.1.211, 1.1.1.35). Catalysed by 3-hydroxyacyl-CoA dehydrogenase: 126846341; enoyl-CoA hydratase / long-chain 3-hydroxyacyl-CoA dehydrogenase: Mtpalpha.
12) 3-Oxododecanoyl-CoA <=> Decanoyl-CoA + Acetyl-CoA. Decanoyl-CoA + Acetyl-CoA <=> CoA + 3-Oxododecanoyl-CoA (R04742, EC 2.3.1.16). Catalysed by acetyl-CoA acyltransferase 2: yip2; acetyl-CoA acyltransferase: Mtpbeta.
13) Decanoyl-CoA => trans-Dec-2-enoyl-CoA. Decanoyl-CoA + FAD <=> trans-Dec-2-enoyl-CoA + FADH2 (R04754, EC 1.3.3.6, 1.3.8.7). Catalysed by acyl-CoA oxidase: 126835365, 126835366, 126835367, 126837651, 126842078, 126842079; acyl-CoA dehydrogenase: Mcad.
14) trans-Dec-2-enoyl-CoA <=> (S)-Hydroxydecanoyl-CoA. (S)-Hydroxydecanoyl-CoA <=> trans-Dec-2-enoyl-CoA + H2O (R04744, EC 4.2.1.17). Catalysed by enoyl-CoA hydratase: Echs1; enoyl-CoA hydratase / long-chain 3-hydroxyacyl-CoA dehydrogenase: Mtpalpha.
15) (S)-Hydroxydecanoyl-CoA <=> 3-Oxodecanoyl-CoA. (S)-Hydroxydecanoyl-CoA + NAD+ <=> 3-Oxodecanoyl-CoA + NADH + H+ (R04743, EC 1.1.1.211, 1.1.1.35). Catalysed by 3-hydroxyacyl-CoA dehydrogenase: 126846341; enoyl-CoA hydratase / long-chain 3-hydroxyacyl-CoA dehydrogenase: Mtpalpha.
16) 3-Oxodecanoyl-CoA <=> Octanoyl-CoA + Acetyl-CoA. Octanoyl-CoA + Acetyl-CoA <=> CoA + 3-Oxodecanoyl-CoA (R03778, EC 2.3.1.16). Catalysed by acetyl-CoA acyltransferase 2: yip2; acetyl-CoA acyltransferase: Mtpbeta.
17) Octanoyl-CoA => trans-Oct-2-enoyl-CoA. Octanoyl-CoA + FAD <=> trans-Oct-2-enoyl-CoA + FADH2 (R03777, EC 1.3.3.6, 1.3.8.7). Catalysed by acyl-CoA oxidase: 126835365, 126835366, 126835367, 126837651, 126842078, 126842079; acyl-CoA dehydrogenase: Mcad.
18) trans-Oct-2-enoyl-CoA <=> (S)-3-Hydroxyoctanoyl-CoA. (S)-3-Hydroxyoctanoyl-CoA <=> trans-Oct-2-enoyl-CoA + H2O (R04746, EC 4.2.1.17). Catalysed by enoyl-CoA hydratase: Echs1; enoyl-CoA hydratase / long-chain 3-hydroxyacyl-CoA dehydrogenase: Mtpalpha.
19) (S)-3-Hydroxyoctanoyl-CoA <=> 3-Oxooctanoyl-CoA. (S)-3-Hydroxyoctanoyl-CoA + NAD+ <=> 3-Oxooctanoyl-CoA + NADH + H+ (R04745, EC 1.1.1.211, 1.1.1.35). Catalysed by 3-hydroxyacyl-CoA dehydrogenase: 126846341; enoyl-CoA hydratase / long-chain 3-hydroxyacyl-CoA dehydrogenase: Mtpalpha.
20) 3-Oxooctanoyl-CoA <=> Hexanoyl-CoA + Acetyl-CoA. Hexanoyl-CoA + Acetyl-CoA <=> CoA + 3-Oxooctanoyl-CoA (R04747, EC 2.3.1.16). Catalysed by acetyl-CoA acyltransferase 2: yip2; acetyl-CoA acyltransferase: Mtpbeta.
21) Hexanoyl-CoA => trans-Hex-2-enoyl-CoA. Hexanoyl-CoA + FAD <=> trans-Hex-2-enoyl-CoA + FADH2 (R04751, EC 1.3.3.6, 1.3.8.1, 1.3.8.5, 1.3.8.7). Catalysed by acyl-CoA oxidase: 126835365, 126835366, 126835367, 126837651, 126842078, 126842079; butyryl-CoA dehydrogenase: 126835441, 126844116, 126846752, Arc42 (126847190); acyl-CoA dehydrogenase: Mcad; short-chain 2-methylacyl-CoA dehydrogenase: 126841422.
22) trans-Hex-2-enoyl-CoA <=> (S)-Hydroxyhexanoyl-CoA. (S)-Hydroxyhexanoyl-CoA <=> trans-Hex-2-enoyl-CoA + H2O (R04749, EC 4.2.1.17). Catalysed by enoyl-CoA hydratase: Echs1; enoyl-CoA hydratase / long-chain 3-hydroxyacyl-CoA dehydrogenase: Mtpalpha.
23) (S)-Hydroxyhexanoyl-CoA <=> 3-Oxohexanoyl-CoA. (S)-Hydroxyhexanoyl-CoA + NAD+ <=> 3-Oxohexanoyl-CoA + NADH + H+ (R04748, EC 1.1.1.211, 1.1.1.35). Catalysed by 3-hydroxyacyl-CoA dehydrogenase: 126846341; enoyl-CoA hydratase / long-chain 3-hydroxyacyl-CoA dehydrogenase: Mtpalpha.
24) 3-Oxohexanoyl-CoA <=> Butanoyl-CoA + Acetyl-CoA. Acetyl-CoA + Butanoyl-CoA <=> CoA + 3-Oxohexanoyl-CoA (R01177, EC 2.3.1.16, 2.3.1.9). Catalysed by acetyl-CoA C-acetyltransferase: Acat1 (126833347), Acat2 (126846190); acetyl-CoA acyltransferase 2: yip2; acetyl-CoA acyltransferase: Mtpbeta.
25) Butanoyl-CoA <=> Crotonoyl-CoA. Butanoyl-CoA + FAD <=> FADH2 + Crotonoyl-CoA (R01175, EC 1.3.3.6, 1.3.8.1, 1.3.8.7). Catalysed by acyl-CoA oxidase: 126835365, 126835366, 126835367, 126837651, 126842078, 126842079; butyryl-CoA dehydrogenase: 126835441, 126844116, 126846752, Arc42; acyl-CoA dehydrogenase: Mcad; short-chain 2-methylacyl-CoA dehydrogenase: 126841422.
26) Crotonoyl-CoA <=> (S)-3-Hydroxybutanoyl-CoA. (S)-3-Hydroxybutanoyl-CoA <=> Crotonoyl-CoA + H2O (R03026, EC 4.2.1.17). Catalysed by enoyl-CoA hydratase: Echs1; enoyl-CoA hydratase / long-chain 3-hydroxyacyl-CoA dehydrogenase: Mtpalpha.
27) (S)-3-Hydroxybutanoyl-CoA <=> Acetoacetyl-CoA. (S)-3-Hydroxybutanoyl-CoA + NAD+ <=> Acetoacetyl-CoA + NADH + H+ (R01975, EC 1.1.1.35). Catalysed by 3-hydroxyacyl-CoA dehydrogenase: 126846341.
28) Acetoacetyl-CoA <=> Acetyl-CoA. 2 Acetyl-CoA <=> CoA + Acetoacetyl-CoA (R00238, EC 2.3.1.16, 2.3.1.9). Catalysed by acetyl-CoA C-acetyltransferase: Acat1, Acat2; acetyl-CoA acyltransferase 2: yip2; acetyl-CoA acyltransferase: Mtpbeta.

[Fatty acid elongation in mitochondria (module M00085, complete in this genome)]
1) Acyl-CoA + Acetyl-CoA => 3-Oxoacyl-CoA. Acyl-CoA + Acetyl-CoA <=> CoA + 3-Oxoacyl-CoA (R00391, EC 2.3.1.16). Catalysed by acetyl-CoA acyltransferase 2: yip2; acetyl-CoA acyltransferase: Mtpbeta.
2) 3-Oxoacyl-CoA => (3S)-3-Hydroxyacyl-CoA. (3S)-3-Hydroxyacyl-CoA + NAD+ <=> 3-Oxoacyl-CoA + NADH + H+ (R01778, EC 1.1.1.211, 1.1.1.35). Catalysed by 3-hydroxyacyl-CoA dehydrogenase: 126846341; enoyl-CoA hydratase / long-chain 3-hydroxyacyl-CoA dehydrogenase: Mtpalpha.
3) (3S)-3-Hydroxyacyl-CoA => trans-2,3-Dehydroacyl-CoA. (3S)-3-Hydroxyacyl-CoA <=> trans-2,3-Dehydroacyl-CoA + H2O (R02685, EC 4.2.1.17). Catalysed by enoyl-CoA hydratase: Echs1; enoyl-CoA hydratase / long-chain 3-hydroxyacyl-CoA dehydrogenase: Mtpalpha.
4) trans-2,3-Dehydroacyl-CoA => Acyl-CoA. Acyl-CoA + NADP+ <=> trans-2,3-Dehydroacyl-CoA + NADPH + H+ (R07162, EC 1.3.1.38). Catalysed by mitochondrial enoyl-[acyl-carrier protein] reductase / trans-2-enoyl-CoA reductase: 126833773, 126845152.
5) From the substrate of step 1: Butanoyl-CoA + Acetyl-CoA <=> 3-Oxohexanoyl-CoA. Reaction R01177 (Acat1, Acat2, yip2, Mtpbeta), as in step 24 of module M00087.
6) 3-Oxohexanoyl-CoA <=> (S)-Hydroxyhexanoyl-CoA. Reaction R04748 (126846341, Mtpalpha), as in step 23 of module M00087.
7) (S)-Hydroxyhexanoyl-CoA <=> trans-Hex-2-enoyl-CoA. Reaction R04749 (Echs1, Mtpalpha), as in step 22 of module M00087.
8) trans-Hex-2-enoyl-CoA => Hexanoyl-CoA. trans-Hex-2-enoyl-CoA + NADPH + H+ <=> Hexanoyl-CoA + NADP+ (R06985, EC 1.3.1.38). Catalysed by mitochondrial enoyl-[acyl-carrier protein] reductase / trans-2-enoyl-CoA reductase: 126833773, 126845152.
9) Hexanoyl-CoA + Acetyl-CoA <=> 3-Oxooctanoyl-CoA. Reaction R04747 (yip2, Mtpbeta), as in step 20 of module M00087.
10) 3-Oxooctanoyl-CoA <=> (S)-3-Hydroxyoctanoyl-CoA. Reaction R04745 (126846341, Mtpalpha), as in step 19 of module M00087.
11) (S)-3-Hydroxyoctanoyl-CoA <=> trans-Oct-2-enoyl-CoA. Reaction R04746 (Echs1, Mtpalpha), as in step 18 of module M00087.
12) trans-Oct-2-enoyl-CoA => Octanoyl-CoA. Octanoyl-CoA + NADP+ <=> trans-Oct-2-enoyl-CoA + NADPH + H+ (R03776, EC 1.3.1.38). Catalysed by mitochondrial enoyl-[acyl-carrier protein] reductase / trans-2-enoyl-CoA reductase: 126833773, 126845152.
13) Octanoyl-CoA + Acetyl-CoA <=> 3-Oxodecanoyl-CoA. Reaction R03778 (yip2, Mtpbeta), as in step 16 of module M00087.
14) 3-Oxodecanoyl-CoA <=> (S)-Hydroxydecanoyl-CoA. Reaction R04743 (126846341, Mtpalpha), as in step 15 of module M00087.
15) (S)-Hydroxydecanoyl-CoA <=> trans-Dec-2-enoyl-CoA. Reaction R04744 (Echs1, Mtpalpha), as in step 14 of module M00087.
16) trans-Dec-2-enoyl-CoA => Decanoyl-CoA. Decanoyl-CoA + NADP+ <=> trans-Dec-2-enoyl-CoA + NADPH + H+ (R04753, EC 1.3.1.38). Catalysed by mitochondrial enoyl-[acyl-carrier protein] reductase / trans-2-enoyl-CoA reductase: 126833773, 126845152.
17) Decanoyl-CoA + Acetyl-CoA <=> 3-Oxododecanoyl-CoA. Reaction R04742 (yip2, Mtpbeta), as in step 12 of module M00087.
18) 3-Oxododecanoyl-CoA <=> (S)-3-Hydroxydodecanoyl-CoA. Reaction R04741 (126846341, Mtpalpha), as in step 11 of module M00087.
19) (S)-3-Hydroxydodecanoyl-CoA <=> 2-trans-Dodecenoyl-CoA. Reaction R04170 (Echs1, Mtpalpha), as in step 10 of module M00087.
20) 2-trans-Dodecenoyl-CoA => Lauroyl-CoA. Lauroyl-CoA + NADP+ <=> 2-trans-Dodecenoyl-CoA + NADPH + H+ (R03856, EC 1.3.1.38). Catalysed by mitochondrial enoyl-[acyl-carrier protein] reductase / trans-2-enoyl-CoA reductase: 126833773, 126845152.
21) Lauroyl-CoA + Acetyl-CoA <=> 3-Oxotetradecanoyl-CoA. Reaction R03858 (yip2, Mtpbeta), as in step 8 of module M00087.
22) 3-Oxotetradecanoyl-CoA <=> (S)-3-Hydroxytetradecanoyl-CoA. Reaction R04739 (126846341, Mtpalpha), as in step 7 of module M00087.
23) (S)-3-Hydroxytetradecanoyl-CoA <=> trans-Tetradec-2-enoyl-CoA. Reaction R04740 (Echs1, Mtpalpha), as in step 6 of module M00087.
24) trans-Tetradec-2-enoyl-CoA => Tetradecanoyl-CoA. Tetradecanoyl-CoA + NADP+ <=> trans-Tetradec-2-enoyl-CoA + NADPH + H+ (R03989, EC 1.3.1.38). Catalysed by mitochondrial enoyl-[acyl-carrier protein] reductase / trans-2-enoyl-CoA reductase: 126833773, 126845152.
25) Tetradecanoyl-CoA + Acetyl-CoA <=> 3-Oxopalmitoyl-CoA. Reaction R03991 (yip2, Mtpbeta), as in step 4 of module M00087.
26) 3-Oxopalmitoyl-CoA <=> (S)-3-Hydroxyhexadecanoyl-CoA. Reaction R04737 (126846341, Mtpalpha), as in step 3 of module M00087.
27) (S)-3-Hydroxyhexadecanoyl-CoA <=> trans-Hexadec-2-enoyl-CoA. Reaction R04738 (Echs1, Mtpalpha), as in step 2 of module M00087.
28) trans-Hexadec-2-enoyl-CoA => Palmitoyl-CoA. Palmitoyl-CoA + NADP+ <=> trans-Hexadec-2-enoyl-CoA + NADPH + H+ (R01278, EC 1.3.1.38). Catalysed by mitochondrial enoyl-[acyl-carrier protein] reductase / trans-2-enoyl-CoA reductase: 126833773, 126845152.

[beta-Oxidation, peroxisome, VLCFA (module M00861, complete in this genome)]
1) (6Z,9Z,12Z,15Z,18Z,21Z)-Tetracosahexaenoyl-CoA => (2E,6Z,9Z,12Z,15Z,18Z,21Z)-Tetracosaheptaenoyl-CoA. (6Z,9Z,12Z,15Z,18Z,21Z)-Tetracosahexaenoyl-CoA + Oxygen <=> (2E,6Z,9Z,12Z,15Z,18Z,21Z)-Tetracosaheptaenoyl-CoA + Hydrogen peroxide (R07934, EC 1.3.3.6). Catalysed by acyl-CoA oxidase: 126835365, 126835366, 126835367, 126837651, 126842078, 126842079.
2) (2E,6Z,9Z,12Z,15Z,18Z,21Z)-Tetracosaheptaenoyl-CoA => (3R,6Z,9Z,12Z,15Z,18Z,21Z)-3-Hydroxytetracosahexaenoyl-CoA. (3R,6Z,9Z,12Z,15Z,18Z,21Z)-3-Hydroxytetracosahexaenoyl-CoA <=> (2E,6Z,9Z,12Z,15Z,18Z,21Z)-Tetracosaheptaenoyl-CoA + H2O (R07935, EC 4.2.1.119). Catalysed by (3R)-3-hydroxyacyl-CoA dehydrogenase / 3a,7a,12a-trihydroxy-5b-cholest-24-enoyl-CoA hydratase / enoyl-CoA hydratase 2: 126841153.
3) (3R,6Z,9Z,12Z,15Z,18Z,21Z)-3-Hydroxytetracosahexaenoyl-CoA => (6Z,9Z,12Z,15Z,18Z,21Z)-3-Oxotetracosahexaenoyl-CoA. (3R,6Z,9Z,12Z,15Z,18Z,21Z)-3-Hydroxytetracosahexaenoyl-CoA + NAD+ <=> (6Z,9Z,12Z,15Z,18Z,21Z)-3-Oxotetracosahexaenoyl-CoA + NADH + H+ (R07936, EC 1.1.1.-). Catalysed by (3R)-3-hydroxyacyl-CoA dehydrogenase / 3a,7a,12a-trihydroxy-5b-cholest-24-enoyl-CoA hydratase / enoyl-CoA hydratase 2: 126841153.
4) (6Z,9Z,12Z,15Z,18Z,21Z)-3-Oxotetracosahexaenoyl-CoA => (4Z,7Z,10Z,13Z,16Z,19Z)-Docosahexaenoyl-CoA. (4Z,7Z,10Z,13Z,16Z,19Z)-Docosahexaenoyl-CoA + Acetyl-CoA <=> CoA + (6Z,9Z,12Z,15Z,18Z,21Z)-3-Oxotetracosahexaenoyl-CoA (R07937, EC 2.3.1.176). Catalysed by sterol carrier protein 2: 126836746.
5) New starting compound: (6Z,9Z,12Z,15Z,18Z)-Tetracosapentaenoyl-CoA => (2E,6Z,9Z,12Z,15Z,18Z)-Tetracosahexaenoyl-CoA. (6Z,9Z,12Z,15Z,18Z)-Tetracosapentaenoyl-CoA + Oxygen <=> (2E,6Z,9Z,12Z,15Z,18Z)-Tetracosahexaenoyl-CoA + Hydrogen peroxide (R07950, EC 1.3.3.6). Catalysed by acyl-CoA oxidase: 126835365, 126835366, 126835367, 126837651, 126842078, 126842079.
6) (2E,6Z,9Z,12Z,15Z,18Z)-Tetracosahexaenoyl-CoA => (3R,6Z,9Z,12Z,15Z,18Z)-3-Hydroxytetracosapentaenoyl-CoA. (3R,6Z,9Z,12Z,15Z,18Z)-3-Hydroxytetracosapentaenoyl-CoA <=> (2E,6Z,9Z,12Z,15Z,18Z)-Tetracosahexaenoyl-CoA + H2O (R07951, EC 4.2.1.119). Catalysed by (3R)-3-hydroxyacyl-CoA dehydrogenase / 3a,7a,12a-trihydroxy-5b-cholest-24-enoyl-CoA hydratase / enoyl-CoA hydratase 2: 126841153.
7) (3R,6Z,9Z,12Z,15Z,18Z)-3-Hydroxytetracosapentaenoyl-CoA => (6Z,9Z,12Z,15Z,18Z)-3-Oxotetracosapentaenoyl-CoA. (3R,6Z,9Z,12Z,15Z,18Z)-3-Hydroxytetracosapentaenoyl-CoA + NAD+ <=> (6Z,9Z,12Z,15Z,18Z)-3-Oxotetracosapentaenoyl-CoA + NADH + H+ (R07952, EC 1.1.1.-). Catalysed by (3R)-3-hydroxyacyl-CoA dehydrogenase / 3a,7a,12a-trihydroxy-5b-cholest-24-enoyl-CoA hydratase / enoyl-CoA hydratase 2: 126841153.
8) (6Z,9Z,12Z,15Z,18Z)-3-Oxotetracosapentaenoyl-CoA => (4Z,7Z,10Z,13Z,16Z)-Docosapentaenoyl-CoA. (4Z,7Z,10Z,13Z,16Z)-Docosapentaenoyl-CoA + Acetyl-CoA <=> CoA + (6Z,9Z,12Z,15Z,18Z)-3-Oxotetracosapentaenoyl-CoA (R07953, EC 2.3.1.176). Catalysed by sterol carrier protein 2: 126836746.

[Fatty acid biosynthesis, initiation (module M00082, complete in this genome)]
1) Acetyl-CoA => Malonyl-CoA. ATP + Acetyl-CoA + HCO3- <=> ADP + Orthophosphate + Malonyl-CoA (R00742, EC 6.4.1.2). Catalysed by acetyl-CoA carboxylase / biotin carboxylase 1: ACC (126836545).
2) Malonyl-CoA => Malonyl-[acyl-carrier protein]. Malonyl-CoA + Acyl-carrier protein <=> CoA + Malonyl-[acyl-carrier protein] (R01626, EC 2.3.1.39, 2.3.1.85). Catalysed by [acyl-carrier-protein] S-malonyltransferase: beg (126834406); fatty acid synthase, animal type: 126834158, 126834160, 126834757, 126834891, 126834929, 126834984, 126834985, FASN3, 126837977, 126840242, 126844550, 126844589.
3) From the substrate of step 1: Acetyl-CoA => Acetyl-[acyl-carrier protein]. Acetyl-CoA + Acyl-carrier protein <=> CoA + Acetyl-[acyl-carrier protein] (R01624, EC 2.3.1.85). Catalysed by fatty acid synthase, animal type: 126834158, 126834160, 126834757, 126834891, 126834929, 126834984, 126834985, FASN3, 126837977, 126840242, 126844550, 126844589.
4) Acetyl-[acyl-carrier protein] + Malonyl-[acyl-carrier protein] => Acetoacetyl-[acp]. Reaction R04355 (126834158, 126834160, 126834757, 126834891, 126834929, 126834984, 126834985, FASN3, 126837977, 126840242, 126844550, 126844589, 126843012), as in step 1 of module M00083.

[Further reactions]
  Hexadecanoic acid => Palmitoyl-CoA. ATP + Hexadecanoic acid + CoA <=> AMP + Palmitoyl-CoA + Diphosphate (R01280, EC 6.2.1.3). Catalysed by long-chain-fatty-acid---CoA ligase: 126835811, 126844493, 126847676; long-chain-fatty-acid---CoA ligase: bgm (126840244).
  Hexadecanoyl-[acp] => Hexadecanoic acid. Hexadecanoyl-[acp] + H2O <=> Acyl-carrier protein + Hexadecanoic acid (R01706, EC 2.3.1.85). Catalysed by fatty acid synthase, animal type: 126834158, 126834160, 126834757, 126834891, 126834929, 126834984, 126834985, FASN3, 126837977, 126840242, 126844550, 126844589.
  Hexadecanoyl-[acp] => 3-Oxostearoyl-[acp]. Hexadecanoyl-[acp] + Malonyl-[acyl-carrier protein] <=> 3-Oxostearoyl-[acp] + Acyl-carrier protein + CO2 (R07762, EC 2.3.1.179, 2.3.1.199). Catalysed by 3-oxoacyl-[acyl-carrier-protein] synthase II: 126843012; elongation of very long chain fatty acids protein 6: Baldspot (126846256).
  Palmitoyl-CoA => Hexadecanoic acid. Palmitoyl-CoA + H2O <=> CoA + Hexadecanoic acid (R01274, EC 3.1.2.22). Catalysed by palmitoyl-protein thioesterase: Ppt2 (126836810), Ppt1 (126838389).
  Palmitoyl-CoA => 3-Oxostearoyl-CoA. Malonyl-CoA + Palmitoyl-CoA <=> 3-Oxostearoyl-CoA + CoA + CO2 (R07758, EC 2.3.1.199). Catalysed by elongation of very long chain fatty acids protein 6: Baldspot.
  3-Oxostearoyl-CoA => 3-Hydroxyoctadecanoyl-CoA. 3-Oxostearoyl-CoA + NADPH + H+ <=> 3-Hydroxyoctadecanoyl-CoA + NADP+ (R07759, EC 1.1.1.330). Catalysed by 17beta-estradiol 17-dehydrogenase / very-long-chain 3-oxoacyl-CoA reductase: 126839580, 126845537, 126847973, 126847974, 126847975, 126847981, 126847982.
  3-Hydroxyoctadecanoyl-CoA => (2E)-Octadecenoyl-CoA. 3-Hydroxyoctadecanoyl-CoA <=> (2E)-Octadecenoyl-CoA + H2O (R07760, EC 4.2.1.134). Catalysed by very-long-chain (3R)-3-hydroxyacyl-CoA dehydratase: 126847344.
  (2E)-Octadecenoyl-CoA => Stearoyl-CoA. (2E)-Octadecenoyl-CoA + NADPH + H+ <=> Stearoyl-CoA + NADP+ (R07761, EC 1.3.1.93). Catalysed by very-long-chain enoyl-CoA reductase: Sc2 (126835583).
  Links Stearoyl-CoA and Oleoyl-CoA. Stearoyl-CoA + 2 Ferrocytochrome b5 + Oxygen + 2 H+ <=> Oleoyl-CoA + 2 Ferricytochrome b5 + 2 H2O (R02222, EC 1.14.19.1). Catalysed by stearoyl-CoA desaturase (Delta-9 desaturase): 126839233, 126842652, 126842855, 126843349, 126843438, 126843628, 126843659, 126843661, 126843662, 126843663, 126846144.
  L-Palmitoylcarnitine => Palmitoyl-CoA. Palmitoyl-CoA + L-Carnitine <=> CoA + L-Palmitoylcarnitine (R01923, EC 2.3.1.21). Catalysed by carnitine O-palmitoyltransferase 1, liver isoform: 126834555; carnitine O-palmitoyltransferase 2: CPT2 (126836507).
  Malonate => Malonyl-CoA. ATP + Malonate + CoA <=> AMP + Diphosphate + Malonyl-CoA (R12300, EC 6.2.1.76, 6.2.1.-). Catalysed by malonyl-CoA/methylmalonyl-CoA synthetase: Acsf3 (126841762).

[Other genes on the map]
  126840191: elongation of very long chain fatty acids protein AAEL008004-like [K10249; EC 2.3.1.199]
  126840192: elongation of very long chain fatty acids protein-like [K10249; EC 2.3.1.199]
  126847517: elongation of very long chain fatty acids protein 4-like isoform X1 [K10249; EC 2.3.1.199]
  126847518: elongation of very long chain fatty acids protein 4-like isoform X1 [K10249; EC 2.3.1.199]
  126842573: elongation of very long chain fatty acids protein AAEL008004-like [K10250; EC 2.3.1.199]
  126842890: elongation of very long chain fatty acids protein-like [K10250; EC 2.3.1.199]
  126842891: elongation of very long chain fatty acids protein AAEL008004-like [K10250; EC 2.3.1.199]
  126843674: elongation of very long chain fatty acids protein AAEL008004-like isoform X1 [K10250; EC 2.3.1.199]
  126845355: elongation of very long chain fatty acids protein AAEL008004-like [K10250; EC 2.3.1.199]
  126834542: estradiol 17-beta-dehydrogenase 8 [K13370; EC 1.1.1.62, 1.1.1.239]

[Modules complete in this genome]
  beta-Oxidation, acyl-CoA synthesis (M00086)
  Fatty acid elongation in endoplasmic reticulum (M00415)
  Fatty acid biosynthesis, initiation (M00082)
  Fatty acid biosynthesis, elongation (M00083)
  Fatty acid elongation in mitochondria (M00085)
  beta-Oxidation (M00087)
  beta-Oxidation, peroxisome, VLCFA (M00861)
